Path2Models BMID000000140263: Glycolysis / Gluconeogenesis
Organism: Bacillus cereus NC7401
45 reactions and 103 genes.
The model assigns no subsystems; reactions are grouped by the KEGG pathway of their KEGG reaction, so a group may be only a fragment of its pathway. Arrows are two-way because the pipeline did not curate directions.

reaction | equation | compartment | EC | gene rule | PMID
MNXR2184_i: D-fructose-1,6-bisphosphate D-glyceraldehyde-3-phosphate-lyase (glycerone-phosphate-forming) | D-fructofuranose 1,6-bisphosphate(4-) <=> D-glyceraldehyde 3-phosphate + glycerone phosphate | intracellular | 4.1.2.13 | BCN_5265 or MetaCyc_GJ71_5400_MONOMER | -
MNXR2549_i: D-glyceraldehyde-3-phosphate:NAD+ oxidoreductase (phosphorylating) | H(+) + NADH(2-) + 3-phosphonato-D-glyceroyl phosphate(4-) <=> D-glyceraldehyde 3-phosphate + NAD(+) + phosphate | intracellular | 1.2.1.12, 1.2.1.13, 1.2.1.59 | BCN_4483 or BCN_5037 | -
MNXR5115_i: D-glyceraldehyde-3-phosphate aldose-ketose-isomerase | glycerone phosphate <=> D-glyceraldehyde 3-phosphate | intracellular | 5.3.1.1 | BCN_5035 or MetaCyc_GJ71_5169_MONOMER | -
MNXR2550_i: D-glyceraldehyde-3-phosphate:NADP+ oxidoreductase (phosphorylating) | H(+) + 3-phosphonato-D-glyceroyl phosphate(4-) + NADPH <=> NADP(+) + D-glyceraldehyde 3-phosphate + phosphate | intracellular | 1.2.1.13, 1.2.1.59 | BCN_4483 or BCN_5037 or MetaCyc_GJ71_4592_MONOMER or MetaCyc_GJ71_5171_MONOMER or MetaCyc_GJ71_957_MONOMER | -
MNXR6972_i: D-glyceraldehyde 3-phosphate:NADP+ oxidoreductase | H2O + NADP(+) + D-glyceraldehyde 3-phosphate <=> 2 H(+) + 3-phospho-D-glycerate + NADPH | intracellular | 1.2.1.9 | MetaCyc_GJ71_4592_MONOMER or MetaCyc_GJ71_5171_MONOMER | -
MNXR4195_i: 2-Phospho-D-glycerate 2,3-phosphomutase | 3-phospho-D-glycerate <=> 2-phospho-D-glycerate | intracellular | 5.4.2.1, 5.4.2.4 | BCN_1689 or BCN_1959 or BCN_1990 or BCN_2400 or BCN_3302 or BCN_4866 or BCN_5034 or BCN_P190 or MetaCyc_GJ71_5744_MONOMER or MetaCyc_GJ71_1797_MONOMER or MetaCyc_GJ71_2067_MONOMER or MetaCyc_GJ71_2098_MONOMER or MetaCyc_GJ71_2507_MONOMER or MetaCyc_GJ71_3409_MONOMER or MetaCyc_GJ71_3938_MONOMER or MetaCyc_GJ71_4371_MONOMER or MetaCyc_GJ71_5000_MONOMER or MetaCyc_GJ71_5168_MONOMER | -
MNXR1898_i: 2-phospho-D-glycerate hydro-lyase (phosphoenolpyruvate-forming) | H2O + phosphoenolpyruvate <=> 2-phospho-D-glycerate | intracellular | 4.2.1.11 | BCN_5033 or MetaCyc_GJ71_5167_MONOMER | -
MNXR4189_i: ATP:3-phospho-D-glycerate 1-phosphotransferase | 3-phosphonato-D-glyceroyl phosphate(4-) + ADP <=> 3-phospho-D-glycerate + ATP | intracellular | 2.7.2.3 | BCN_5036 or MetaCyc_GJ71_5170_MONOMER | -
MNXR649_i: Ethanol:NADP+ oxidoreductase | H(+) + NADPH + acetaldehyde <=> ethanol + NADP(+) | intracellular | 1.1.1.1, 1.1.1.184, 1.1.1.191, 1.1.1.2, 1.1.1.21, 1.1.1.215, 1.1.1.263, 1.1.1.265, 1.1.1.283, 1.1.1.71, 1.1.1.72, 1.1.1.79, 1.1.1.91 | BCN_2196 or BCN_2959 or BCN_4281 or BCN_P226 | -
MNXR648_i: ethanol:NAD+ oxidoreductase | H(+) + NADH(2-) + acetaldehyde <=> ethanol + NAD(+) | intracellular | 1.1.1.1, 1.1.1.6, 1.1.1.71, 1.1.1.78 | BCN_2196 or BCN_2959 or BCN_4281 or BCN_P226 or MetaCyc_GJ71_4389_MONOMER | -
MNXR59803_i: ethanol:cytochrome c oxidoreductase | 2 H(+) + 2 ferrocytochrome c + acetaldehyde <=> 2 ferricytochrome c + ethanol | intracellular | 1.1.2.8 | BCN_2196 or BCN_2959 or BCN_4281 or BCN_P226 | -
MNXR61040_i: ethanol:cytochrome c oxidoreductase | 2 H(+) + 2 a reduced cytochrome cL + acetaldehyde <=> ethanol + 2 Cytochrome cL | intracellular | 1.1.2.7 | BCN_2196 or BCN_2959 or BCN_4281 or BCN_P226 | -
MNXR3215_i: (S)-Lactate:NAD+ oxidoreductase | H(+) + NADH(2-) + pyruvate <=> (S)-lactate + NAD(+) | intracellular | 1.1.1.27 | BCN_1840 or BCN_4789 or BCN_4894 or MetaCyc_GJ71_1948_MONOMER or MetaCyc_GJ71_4898_MONOMER or MetaCyc_GJ71_5028_MONOMER | -
MNXR60456_i: enzyme N6-(dihydrolipoyl)lysine:NAD+ oxidoreductase | H(+) + NADH(2-) + Enzyme N6-(lipoyl)lysine <=> dihydrolipoylprotein + NAD(+) | intracellular | 1.8.1.4 | BCN_2632 or BCN_3870 or BCN_4076 or BCN_1239 or BCN_1240 or BCN_3601 or BCN_3602 or BCN_4073 or BCN_4074 or BCN_4075 or BCN_2633 or BCN_2634 or BCN_2635 or BCN_3871 or BCN_3872 or BCN_3873 | -
MNXR15075_i: acetyl-CoA:enzyme N6-(dihydrolipoyl)lysine S-acetyltransferase | dihydrolipoylprotein + acetyl-CoA(4-) <=> CoA + [Dihydrolipoyllysine-residue acetyltransferase] S-acetyldihydrolipoyllysine | intracellular | 2.3.1.12 | BCN_2633 or BCN_3871 or BCN_2632 or BCN_2634 or BCN_2635 or BCN_3870 or BCN_3872 or BCN_3873 or BCN_4076 | -
MNXR59470_i: R03270 | H(+) + [Dihydrolipoyllysine-residue acetyltransferase] S-acetyldihydrolipoyllysine + Thiamine diphosphate <=> 2-Hydroxyethyl-ThPP + Enzyme N6-(lipoyl)lysine | intracellular | 1.2.4.1 | BCN_2634 or BCN_2635 or BCN_3872 or BCN_3873 or BCN_2632 or BCN_2633 or BCN_3870 or BCN_3871 or BCN_4076 | -
MNXR59103_i: pyruvate:thiamin diphosphate acetaldehydetransferase (decarboxylating) | H(+) + H(+) + pyruvate + Thiamine diphosphate <=> CO(2) + 2-Hydroxyethyl-ThPP | intracellular | 1.2.4.1, 2.2.1.6, 4.1.1.1 | BCN_2634 or BCN_2635 or BCN_3872 or BCN_3873 or BCN_0332 or BCN_0865 or BCN_1375 or BCN_1376 or BCN_1778 or BCN_2632 or BCN_2633 or BCN_3870 or BCN_3871 or BCN_4076 or MetaCyc_GJ71_3979_MONOMER or MetaCyc_GJ71_3980_MONOMER | -
MNXR4383_i: ATP:oxaloacetate carboxy-lyase (transphosphorylating;phosphoenolpyruvate-forming) | CO(2) + ADP + phosphoenolpyruvate <=> ATP + oxaloacetate | intracellular | 4.1.1.49 | BCN_4679 or MetaCyc_GJ71_4788_MONOMER | -
MNXR55831_i: GTP:oxaloacetate carboxy-lyase (adding GTP;phosphoenolpyruvate-forming) | H(+) + oxaloacetate + GTP <=> CO(2) + GDP(2-) + phosphoenolpyruvate | intracellular | 4.1.1.32 | BCN_4679 | -
MNXR56605_i: pyruvate:ferredoxin 2-oxidoreductase (CoA-acetylating) | H(+) + CO(2) + reduced ferredoxin + acetyl-CoA(4-) <=> CoA + oxidized ferredoxin + pyruvate | intracellular | 1.2.7.-, 1.2.7.1 | BCN_0486 or BCN_2632 or BCN_2633 or BCN_2634 or BCN_2635 or BCN_3870 or BCN_3871 or BCN_3872 or BCN_3873 or BCN_4076 or MetaCyc_GJ71_3708_MONOMER or MetaCyc_GJ71_3709_MONOMER | -
MNXR4545_i: ATP:pyruvate 2-O-phosphotransferase | pyruvate + ATP <=> H(+) + ADP + phosphoenolpyruvate | intracellular | 2.7.1.40 | BCN_3153 or BCN_4500 or BCN_1495 or BCN_2943 or MetaCyc_GJ71_3260_MONOMER or MetaCyc_GJ71_4609_MONOMER | -
MNXR57656_i: ITP:oxaloacetate carboxy-lyase (adding ITP; phosphoenolpyruvate-forming) | H(+) + CO(2) + phosphoenolpyruvate + IDP <=> ITP(3-) + oxaloacetate | intracellular | 4.1.1.32, 4.1.1.49 | BCN_4679 | -
MNXR657_i: Acetaldehyde:NAD+ oxidoreductase | H2O + acetaldehyde + NAD(+) <=> 2 H(+) + NADH(2-) + acetate | intracellular | 1.17.1.4, 1.2.1.18, 1.2.1.19, 1.2.1.21, 1.2.1.22, 1.2.1.24, 1.2.1.28, 1.2.1.3, 1.2.1.31, 1.2.1.32, 1.2.1.36, 1.2.1.39, 1.2.1.41, 1.2.1.46, 1.2.1.47, 1.2.1.48, 1.2.1.5, 1.2.1.69, 1.2.1.8, 1.5.1.12 | MetaCyc_GJ71_1367_MONOMER or MetaCyc_GJ71_2325_MONOMER or MetaCyc_GJ71_2800_MONOMER or MetaCyc_GJ71_3464_MONOMER | -
MNXR453_i: Acetate:CoA ligase (AMP-forming) | diphosphate(3-) + AMP + acetyl-CoA(4-) <=> CoA + acetate + ATP | intracellular | 6.2.1.1 | BCN_2426 or BCN_4554 or BCN_4572 or MetaCyc_GJ71_4663_MONOMER or MetaCyc_GJ71_4681_MONOMER | -
MNXR9724_i: Acetate:CoA ligase (ADP-forming) | CoA + acetate + ATP <=> acetyl-CoA(4-) + ADP + phosphate | intracellular | 6.2.1.13 | BCN_2426 or BCN_4554 or BCN_4572 or MetaCyc_GJ71_4663_MONOMER or MetaCyc_GJ71_4681_MONOMER | -
MNXR39694_i: ATP:D-fructose-6-phosphate 1-phosphotransferase | H(+) + D-fructofuranose 1,6-bisphosphate(4-) + ADP <=> ATP + beta-D-fructofuranose 6-phosphate(2-) | intracellular | 2.7.1.11 | BCN_4501 or BCN_4857 or BCN_5263 or MetaCyc_GJ71_4610_MONOMER | -
MNXR39683_i: D-Fructose-1,6-bisphosphate 1-phosphohydrolase | H2O + D-fructofuranose 1,6-bisphosphate(4-) <=> beta-D-fructofuranose 6-phosphate(2-) + phosphate | intracellular | 3.1.3.11 | BCN_4857 or BCN_5263 or BCN_4501 or MetaCyc_GJ71_4991_MONOMER or MetaCyc_GJ71_5398_MONOMER | -
MNXR35757_i: alpha-D-Glucose 6-phosphate ketol-isomerase | beta-D-fructofuranose 6-phosphate(2-) <=> alpha-D-glucose 6-phosphate(2-) | intracellular | 5.3.1.9 | BCN_4794 | -
MNXR15133_i: Protein-N(pai)-phosphohistidine:sugar N(pai)-phosphotransferase | 2 H(+) + alpha-D-glucose 6-phosphate(2-) + Protein histidine <=> D-glucopyranose + Protein N(pi)-phospho-L-histidine | intracellular | 2.7.1.69 | BCN_0392 or BCN_5250 | -
MNXR15929_i: Protein-N(pai)-phosphohistidine:sugar N(pai)-phosphotransferase | 2 H(+) + arbutin 6-phosphate + Protein histidine <=> hydroquinone O-beta-D-glucopyranoside + Protein N(pi)-phospho-L-histidine | intracellular | 2.7.1.69 | BCN_5250 | -
MNXR59641_i: Protein-N(pai)-phosphohistidine:sugar N(pai)-phosphotransferase | 2 H(+) + salicin-6-phosphate + Protein histidine <=> salicin + Protein N(pi)-phospho-L-histidine | intracellular | 2.7.1.69 | BCN_5250 | -
MNXR34277_i: alpha-D-Glucose 1-phosphate 1,6-phosphomutase | alpha-D-glucose 6-phosphate(2-) <=> alpha-D-glucose 1-phosphate(2-) | intracellular | 5.4.2.10, 5.4.2.2, 5.4.2.5, 5.4.2.6, 5.4.2.8 | BCN_4817 or MetaCyc_GJ71_4951_MONOMER | -
MNXR6501_i: alpha-D-Glucose 6-phosphate ketol-isomerase | alpha-D-glucose 6-phosphate(2-) <=> beta-D-glucose 6-phosphate(2-) | intracellular | 5.1.3.15, 5.3.1.9 | BCN_4794 | -
MNXR31472_i: D-glucose-6-phosphate aldose-ketose-isomerase | beta-D-fructofuranose 6-phosphate(2-) <=> beta-D-glucose 6-phosphate(2-) | intracellular | 5.3.1.9 | BCN_4794 or MetaCyc_GJ71_4928_MONOMER | -
MNXR5673_i: ATP:beta-D-glucose 6-phosphotransferase | H(+) + beta-D-glucose 6-phosphate(2-) + ADP <=> beta-D-glucose + ATP | intracellular | 2.7.1.1, 2.7.1.2 | BCN_1920 or BCN_4176 or MetaCyc_GJ71_2028_MONOMER or MetaCyc_GJ71_4283_MONOMER | -
MNXR14975_i: Polyphosphate:D-glucose 6-phosphotransferase | beta-D-glucose + an oligophosphate <=> an oligophosphate + beta-D-glucose 6-phosphate(2-) | intracellular | 2.7.1.63 | BCN_1920 or BCN_4176 | -
MNXR14977_i: Polyphosphate:D-glucose 6-phosphotransferase | an oligophosphate + alpha-D-glucose <=> an oligophosphate + alpha-D-glucose 6-phosphate(2-) | intracellular | 2.7.1.63 | BCN_1920 or BCN_4176 | -
MNXR14890_i: ATP:alpha-D-glucose 6-phosphotransferase | H(+) + alpha-D-glucose 6-phosphate(2-) + ADP <=> ATP + alpha-D-glucose | intracellular | 2.7.1.1, 2.7.1.2 | BCN_1920 or BCN_4176 | -
MNXR14892_i: alpha-D-Glucose 6-phosphate phosphohydrolase | H2O + alpha-D-glucose 6-phosphate(2-) <=> phosphate + alpha-D-glucose | intracellular | 3.1.3.9 | BCN_1920 or BCN_4176 | -
MNXR18584_i: ADP:D-glucose 6-phosphotransferase | H(+) + AMP + alpha-D-glucose 6-phosphate(2-) <=> ADP + alpha-D-glucose | intracellular | 2.7.1.147 | BCN_1920 or BCN_4176 | -
MNXR6549_i: D-glucose 1-epimerase | beta-D-glucose <=> alpha-D-glucose | intracellular | 5.1.3.3 | - | -
MNXR15930_i: Arbutin 6-phosphate glucohydrolase | H2O + arbutin 6-phosphate <=> hydroquinone + beta-D-glucose 6-phosphate(2-) | intracellular | 3.2.1.86 | BCN_5124 or MetaCyc_GJ71_5259_MONOMER | -
MNXR54928_i: Salicin 6-phosphate glucohydrolase | H2O + salicin-6-phosphate <=> salicyl alcohol + beta-D-glucose 6-phosphate(2-) | intracellular | 3.2.1.86 | BCN_5124 or MetaCyc_GJ71_5259_MONOMER | -
MNXR18585_i: ADP:D-glucose 6-phosphotransferase | H(+) + AMP + beta-D-glucose 6-phosphate(2-) <=> beta-D-glucose + ADP | intracellular | 2.7.1.147 | BCN_1920 or BCN_4176 | -
MNXR39702_i: ADP:D-fructose-6-phosphate 1-phosphotransferase | H(+) + AMP + D-fructofuranose 1,6-bisphosphate(4-) <=> ADP + beta-D-fructofuranose 6-phosphate(2-) | intracellular | 2.7.1.146 | BCN_4501 or BCN_4857 or BCN_5263 | -